KBase model GCF_000024785.1: Oxidative Phosphorylation
Organism: Gordonia bronchialis DSM 43247
11 reactions and 30 genes.
The model file names no subsystems; reactions are grouped by the subsystem or pathway that their identifiers have in BiGG, VMH, KEGG or MetaCyc, so a group may be only a fragment of its pathway.

reaction | equation | compartment | EC | gene rule | PMID
rxn10118_c0: hydrogenase (ubiquinone-8: 2 protons) | 2 H+ [cytosol] + H2 [cytosol] + Ubiquinone-8 [cytosol] => 2 H+ [extracellular space] + Ubiquinol-8 [cytosol] | several | 1.18.99.1 | GBRO_RS04705 and GBRO_RS19420 | -
rxn10126_c0: succinate dehyrdogenase | FADH2 + Ubiquinone-8 => FAD + H+ + Ubiquinol-8 | cytosol | - | (GBRO_RS08745 and GBRO_RS08740 and GBRO_RS17315) or GBRO_RS08755 or GBRO_RS08750 | -
rxn08976_c0: quinone reductase | NADH + H+ + 2-Demethylmenaquinone 8 => NAD + 2-Demethylmenaquinol 8 | cytosol | 1.6.5.2, 1.6.5.3 | GBRO_RS11885 and GBRO_RS14935 and GBRO_RS22840 and GBRO_RS13640 | -
rxn10125_c0: NAD(P) transhydrogenase | NADH [cytosol] + NADP [cytosol] + 2 H+ [extracellular space] <=> NAD [cytosol] + NADPH [cytosol] + 2 H+ [cytosol] | several | 1.6.1.1 | GBRO_RS22525 and GBRO_RS22520 and GBRO_RS22530 | -
rxn08792_c0: lactate oxidation | L-Lactate + Ubiquinone-8 => Pyruvate + Ubiquinol-8 | cytosol | 1.1.2.3 | GBRO_RS05510 and GBRO_RS22450 | -
rxn10114_c0: formate dehydrogenase (quinone-8: 2 protons) | Formate [cytosol] + 3 H+ [cytosol] + Ubiquinone-8 [cytosol] => CO2 [cytosol] + 2 H+ [extracellular space] + Ubiquinol-8 [cytosol] | several | 1.2.2.1 | GBRO_RS17790 and GBRO_RS17795 and GBRO_RS17785 | -
rxn10120_c0: Nitrate reductase (Ubiquinol-8) | 2 H+ [cytosol] + Nitrate [cytosol] + Ubiquinol-8 [cytosol] => H2O [cytosol] + 2 H+ [extracellular space] + Nitrite [cytosol] + Ubiquinone-8 [cytosol] | several | 1.7.99.4 | GBRO_RS06855 or (GBRO_RS18410 and GBRO_RS18395 and GBRO_RS18405 and GBRO_RS18400) | -
rxn10121_c0: Nitrate reductase (Menaquinol-8) | 2 H+ [cytosol] + Nitrate [cytosol] + Menaquinol 8 [cytosol] <=> H2O [cytosol] + 2 H+ [extracellular space] + Nitrite [cytosol] + Menaquinone 8 [cytosol] | several | - | (GBRO_RS06840 and GBRO_RS17455) or GBRO_RS06855 or (GBRO_RS18410 and GBRO_RS18395 and GBRO_RS18405 and GBRO_RS18400) | -
rxn08971_c0: NADH dehydrogenase (menaquinone-8 & 0 protons) | NADH + H+ + Menaquinone 8 => NAD + Menaquinol 8 | cytosol | 1.6.5.3 | GBRO_RS11885 and GBRO_RS14935 and GBRO_RS22840 and GBRO_RS13640 | -
rxn10806_c0: cytochrome oxidase bd (menaquinol-8: 2 protons) | 0.5 O2 [cytosol] + 2 H+ [cytosol] + Menaquinol 8 [cytosol] => H2O [cytosol] + 2 H+ [extracellular space] + Menaquinone 8 [cytosol] | several | - | (GBRO_RS15195 and GBRO_RS18000) or GBRO_RS04705 or GBRO_RS15190 or GBRO_RS04710 or GBRO_RS08755 | -
rxn08793_c0: L-Lactate dehydrogenase (menaquinone) | L-Lactate + Menaquinone 8 => Pyruvate + Menaquinol 8 | cytosol | 1.1.2.3 | GBRO_RS05510 and GBRO_RS22450 | -